Thiamine metabolism in Persephonella marina EX-H1
Subsystem of KBase model GCF_000021565.1, a genome-scale metabolic model of Persephonella marina EX-H1. It holds 6 reactions and 5 genes.
The model file names no subsystems; reactions are grouped by the subsystem or pathway that their identifiers have in BiGG, VMH, KEGG or MetaCyc, so a group may be only a fragment of its pathway.

1. ATP:4-amino-5-hydroxymethyl-2-methylpyrimidine 5-phosphotransferase, EC 2.7.1.49
   ATP + Toxopyrimidine <=> ADP + H+ + 4-Amino-5-phosphomethyl-2-methylpyrimidine  (cytosol)
   Genes: PERMA_RS08255

2. ATP:4-amino-2-methyl-5-phosphomethylpyrimidine phosphotransferase, EC 2.7.4.7
   ATP + H+ + 4-Amino-5-phosphomethyl-2-methylpyrimidine <=> ADP + 4-Amino-2-methyl-5-diphosphomethylpyrimidine  (cytosol)
   Genes: PERMA_RS08255

3. 2-methyl-4-amino-5-hydroxymethylpyrimidine-diphosphate:4-methyl-5-(2-phosphoethyl)-thiazole 2-methyl-4-aminopyridine-5-methenyltransferase, EC 2.5.1.3
   4-Methyl-5--2-phosphoethyl-thiazole + 4-Amino-2-methyl-5-diphosphomethylpyrimidine <=> PPi + Thiamine phosphate  (cytosol)
   Genes: PERMA_RS06990

4. ATP:thiamin-phosphate phosphotransferase, EC 2.7.4.16
   ATP + H+ + Thiamine phosphate <=> ADP + TPP  (cytosol)
   Genes: PERMA_RS05375

5. glycine oxidase, EC 1.4.3.19
   Glycine => 3 H+ + Iminoglycine  (cytosol)
   Genes: PERMA_RS04800

6. 1-Deoxy-D-xylulose-5-phosphate pyruvate-lyase (carboxylating), EC 2.2.1.7
   Pyruvate + H+ + Glyceraldehyde3-phosphate => CO2 + 1-deoxy-D-xylulose5-phosphate  (cytosol)
   Genes: PERMA_RS01825

Genes: PERMA_RS06990, PERMA_RS08255, PERMA_RS04800, PERMA_RS01825, PERMA_RS05375